One subsystem of AGORA2 Escherichia coli KTE20, a genome-scale metabolic model of Escherichia coli KTE20, version 2.01: 32 reactions and 37 genes.

reaction | equation | compartment | EC | gene rule | PMID
3-hydroxycinnamate hydroxylase | 3-hydroxycinnamic acid + H+ + NADH + O2 → 2,3-dihydroxicinnamic acid + H2O + NAD+ | cytosol | 1.14.13.- | WE7_RS23455 | -
2,3-dihydroxycinnamate 1,2-dioxygenase | 2,3-dihydroxicinnamic acid + O2 → H+ + 2-hydroxy-6-ketononatrienedioate | cytosol | 1.13.11.16 | WE7_RS23450 | -
2-hydroxy-6-ketononotrienedioate hydrolase | H2O + 2-hydroxy-6-ketononatrienedioate → Fumarate + H+ + 2-Oxopent-4-enoate | cytosol | 3.7.1.14 | WE7_RS23445 | -
2-oxopent-4-enoate hydratase | H2O + 2-Oxopent-4-enoate → 4-Hydroxy-2-oxopentanoate | cytosol | 4.2.1.80 | WP_000160741.1 or WE7_RS23440 | -
4-hydroxy-2-oxopentanoate aldolase | 4-Hydroxy-2-oxopentanoate → Acetaldehyde + Pyruvate | cytosol | 4.1.3.39 | (WE7_RS23430 or WP_001013507.1) or (WE7_RS23430 or WP_001013507.1) | -
3-(3-hydroxy-phenyl)propionate hydroxylase | 3-(3-hydroxy-phenyl)propionate + H+ + NADH + O2 → 3-(2,3-Dihydroxyphenyl)propanoate + H2O + NAD+ | cytosol | 1.14.13.- | WE7_RS23455 | -
2,3-dihydroxypheylpropionate 1,2-dioxygenase | 3-(2,3-Dihydroxyphenyl)propanoate + O2 → H+ + 2-Hydroxy-6-oxonona-2,4-diene-1,9-dioate | cytosol | 1.13.11.16 | WE7_RS23450 | -
2-hydroxy-6-ketonona-2,4-dienedioic acid hydrolase | H2O + 2-Hydroxy-6-oxonona-2,4-diene-1,9-dioate → H+ + 2-Oxopent-4-enoate + Succinate | cytosol | 3.7.1.- | WE7_RS23445 | -
Cinnamate dioxygenase | trans-Cinnamate + H+ + NADH + O2 → cis-3-(3-carboxyethenyl)-3,5-cyclohexadiene-1,2-diol + NAD+ | cytosol | 1.14.12.19, 1.14.12.- | WE7_RS18325 or WE7_RS18320 | -
2,3-dihydroxycinnamate dehydrogenase | cis-3-(3-carboxyethenyl)-3,5-cyclohexadiene-1,2-diol + NAD+ → 2,3-dihydroxicinnamic acid + H+ + NADH | cytosol | 1.3.1.87 | WE7_RS18310 | -
3-deoxy-D-arabino-heptulosonate 7-phosphate synthetase | D-Erythrose 4-phosphate + H2O + Phosphoenolpyruvate → 2-Dehydro-3-deoxy-D-arabino-heptonate 7-phosphate + phosphate | cytosol | 4.1.2.15 | (WE7_RS07130 or WE7_RS00820 or WE7_RS18025) and unknown genes | -
3-dehydroquinate synthase | 2-Dehydro-3-deoxy-D-arabino-heptonate 7-phosphate → 3-Dehydroquinate + phosphate | cytosol | 4.2.3.4 | WP_000439850.1 or WE7_RS13610 | -
3-dehydroquinate dehydratase, irreversible | 3-Dehydroquinate → 3-Dehydroshikimate + H2O | cytosol | 4.2.1.10 | WE7_RS00875 | -
shikimate dehydrogenase | 3-Dehydroshikimate + H+ + NADPH ⇌ NADP+ + Shikimate | cytosol | 1.1.1.25 | WE7_RS14055 or WE7_RS00880 or WP_001521434.1 or WP_000383469.1 | -
shikimate:NAD+ 3-oxidoreductase | NAD+ + Shikimate ⇌ 3-Dehydroshikimate + H+ + NADH | cytosol | - | WP_000383469.1 | -
shikimate kinase | ATP + Shikimate → ADP + H+ + Shikimate 5-phosphate | cytosol | 2.7.1.71 | 1169339.3.4440_1.peg or 1169339.3.610_3.peg | -
3-phosphoshikimate 1-carboxyvinyltransferase | Phosphoenolpyruvate + Shikimate 5-phosphate ⇌ 5-O-(1-Carboxyvinyl)-3-phosphoshikimate + phosphate | cytosol | 2.5.1.19 | 1169339.3.1242.peg | -
chorismate synthase | 5-O-(1-Carboxyvinyl)-3-phosphoshikimate → chorismate + phosphate | cytosol | 4.2.3.5 | 1169339.3.3197.peg | -
chorismate mutase | chorismate → Prephenate | cytosol | 5.4.99.5 | 1169339.3.3467_10_13.peg or 1169339.3.3468_10_23.peg | -
L-arogenate aminotransferase | L-Arogenate + 2-Oxoglutarate ⇌ L-glutamate + Prephenate | cytosol | - | WP_001309772.1 or WE7_RS15060 | -
Phenylalanine Transaminase | 2-Oxoglutarate + L-phenylalanine ⇌ L-glutamate + keto-phenylpyruvate | cytosol | 2.6.1.1, 2.6.1.42, 2.6.1.5, 2.6.1.57, 2.6.1.58, 2.6.1.9 | 1169339.3.1262_21.peg or 1169339.3.2072_21.peg or 1169339.3.2880_20.peg or 1169339.3.4778_21.peg or 1169339.3.5302_16.peg | -
L-arogenate:2-oxoglutarate aminotransferase | L-Arogenate + Oxaloacetate ⇌ L-aspartate + Prephenate | cytosol | 2.6.1.57 | 1169339.3.1262_21.peg or 1169339.3.2072_21.peg or 1169339.3.2880_20.peg or 1169339.3.4778_21.peg or 1169339.3.5302_16.peg | -
prephenate dehydratase | H+ + Prephenate → CO2 + H2O + keto-phenylpyruvate | cytosol | 4.2.1.51 | 1169339.3.3467_10_13.peg | -
L-quinate:NADP+ 3-oxidoreductase | NADP+ + Quinate ⇌ 3-Dehydroquinate + H+ + NADPH | cytosol | - | WP_000383469.1 | -
Quinate:NAD+ 5-oxidoreductase | NAD+ + Quinate ⇌ 3-Dehydroquinate + H+ + NADH | cytosol | - | WP_000383469.1 | -
Melilotate 3-monooxygenase | H+ + Melilotate + NADH + O2 → 3-(2,3-Dihydroxyphenyl)propanoate + H2O + NAD+ | cytosol | 1.14.13.4 | WE7_RS23455 | -
Phenylacetate Coenzyme A Ligase | ATP + CoA + phenylacetate → AMP + phenylacetyl-CoA(4-) + Diphosphate | cytosol | 6.2.1.30 | - | -
predicted multicomponent oxygenase/reductase subunit for phenylacetic acid degradation | H2O + O2 + phenylacetyl-CoA(4-) → cis-dihydrodiol derivative of phenylacetyl-CoA | cytosol | 1.14.13.149 | - | -
Beta-ketoadipyl-CoA thiolase | CoA + cis-dihydrodiol derivative of phenylacetyl-CoA + H2O → Acetyl-CoA + 3-hydroxyadipyl-CoA | cytosol | 2.3.1.16 | - | -
L-Phenylalanine Carboxy-Lyase | H+ + L-phenylalanine → CO2 + 2-phenylethanamine | cytosol | 4.1.1.28, 4.1.1.53 | WP_001005578.1 or WE7_RS10305 | -
Phenylpropanoate Dioxygenase | H+ + NADH + O2 + Phenylpropanoate → cis-3-(3-carboxyethyl)-3,5-cyclohexadiene-1,2-diol + NAD+ | cytosol | 1.14.12.19 | WE7_RS18325 or WE7_RS18320 or (WE7_RS18305 and WE7_RS18315) | -
2,3-dihydroxyphenylpropionate dehydrogenase | cis-3-(3-carboxyethyl)-3,5-cyclohexadiene-1,2-diol + NAD+ → 3-(2,3-Dihydroxyphenyl)propanoate + H+ + NADH | cytosol | 1.3.1.87 | WE7_RS18310 | -

Subsystem: Phenylalanine metabolism